One subsystem of SRR9222366.asm1 (Gibbons-Lab/2021_microbiome_course_data), a genome-scale metabolic model of an organism or community that the file does not name: 24 reactions and 30 genes.
The model file names no subsystems; reactions are grouped by the subsystem or pathway that their identifiers have in BiGG, VMH, KEGG or MetaCyc, so a group may be only a fragment of its pathway.

1. 3-hydroxyisobutyryl-CoA hydrolase, EC 3.1.2.4
   (S)-3-Hydroxyisobutyryl-CoA + H2O → 3-Hydroxy-2-methylpropanoate + Coenzyme A + H+  (cytosol)

2. Acyl CoA dehydrogenase  isobutyryl CoA, EC 1.3.99.2
   2 Isobutyryl-CoA + O2 → 2 2-Methylprop-2-enoyl-CoA + 2 H2O  (cytosol)
   Genes: k79_8999_2

3. Dihydroxy-acid dehydratase (2,3-dihydroxy-3-methylbutanoate), EC 4.2.1.9
   (R)-2,3-Dihydroxy-3-methylbutanoate → 3-Methyl-2-oxobutanoate + H2O  (cytosol)
   Genes: k79_4639_12 or k79_4920_2

4. 2-isopropylmalate synthase, EC 2.3.3.13
   3-Methyl-2-oxobutanoate + Acetyl-CoA + H2O → 3-Carboxy-3-hydroxy-4-methylpentanoate + Coenzyme A + H+  (cytosol)
   Genes: k79_2144_6 or k79_5765_41 or k79_7928_1 or k79_935_8

5. 2-isopropylmalate hydratase, EC 4.2.1.33
   2-Isopropylmaleate + H2O ⇌ 3-Carboxy-3-hydroxy-4-methylpentanoate  (cytosol)
   Genes: k79_2144_4 or k79_2144_5 or k79_4399_10 or (k79_2144_4 and k79_2144_5) or (k79_4399_10 and k79_4399_11)

6. Valine transaminase, EC 2.6.1.42, 2.6.1.6
   2-Oxoglutarate + L-Valine ⇌ 3-Methyl-2-oxobutanoate + L-Glutamate  (cytosol)
   Genes: k79_4775_5 or k79_5059_49 or k79_7849_2 or k79_8407_1 or k79_935_7

7. Valine-pyruvate aminotransferase, EC 2.6.1.66
   3-Methyl-2-oxobutanoate + L-Alanine ⇌ Pyruvate + L-Valine  (cytosol)
   Genes: k79_204_6

8. 2-aceto-2-hydroxybutanoate synthase, EC 2.2.1.6
   2-Oxobutanoate + H+ + Pyruvate → (S)-2-Aceto-2-hydroxybutanoate + CO2  (cytosol)
   Genes: k79_2421_2 or k79_2974_2 or k79_4639_13 or k79_4639_14 or k79_6263_5 or (k79_2421_2 and k79_2974_2) or (k79_2421_2 and k79_4639_14) or (k79_2974_2 and k79_4639_13) or (k79_4639_13 and k79_4639_14)

9. Ketol-acid reductoisomerase (2-Acetolactate), EC 1.1.1.86
   (S)-2-Aceto-2-hydroxybutanoate + H+ + Nicotinamide adenine dinucleotide phosphate - reduced ⇌ (R)-2,3-Dihydroxy-3-methylpentanoate + Nicotinamide adenine dinucleotide phosphate  (cytosol)
   Genes: k79_4639_15

10. Dihydroxy-acid dehydratase (2,3-dihydroxy-3-methylpentanoate), EC 4.2.1.9
   (R)-2,3-Dihydroxy-3-methylpentanoate → (S)-3-Methyl-2-oxopentanoate + H2O  (cytosol)
   Genes: k79_4639_12 or k79_4920_2

11. Isoleucine transaminase, EC 2.6.1.42
   2-Oxoglutarate + L-Isoleucine ⇌ (S)-3-Methyl-2-oxopentanoate + L-Glutamate  (cytosol)
   Genes: k79_4775_5 or k79_7849_2 or k79_935_7

12. Leucine transaminase, EC 2.6.1.42, 2.6.1.6, 2.6.1.67
   2-Oxoglutarate + L-Leucine ⇌ 4-Methyl-2-oxopentanoate + L-Glutamate  (cytosol)
   Genes: k79_4775_5 or k79_7849_2 or k79_8407_1 or k79_935_7

13. Leucine transaminase (irreversible), EC 2.6.1.42, 2.6.1.6, 2.6.1.67
   4-Methyl-2-oxopentanoate + L-Glutamate → 2-Oxoglutarate + L-Leucine  (cytosol)
   Genes: k79_935_7

14. Acetolactate synthase, EC 2.2.1.6
   H+ + 2 Pyruvate → (S)-2-Acetolactate + CO2  (cytosol)
   Genes: k79_2421_2 or k79_2974_2 or k79_4639_13 or k79_4639_14 or k79_6263_5 or k79_7707_6 or (k79_2421_2 and k79_2974_2) or (k79_2421_2 and k79_4639_14) or (k79_2974_2 and k79_4639_13) or (k79_4639_13 and k79_4639_14)

15. Ketol-acid reductoisomerase (2,3-dihydroxy-3-methylbutanoate), EC 1.1.1.383, 1.1.1.86
   (R)-2,3-Dihydroxy-3-methylbutanoate + Nicotinamide adenine dinucleotide phosphate ⇌ (S)-2-Acetolactate + H+ + Nicotinamide adenine dinucleotide phosphate - reduced  (cytosol)
   Genes: k79_4639_15

16. IBHH
   2 methylbutyraldehyde + Nicotinamide adenine dinucleotide - reduced ⇌ H+ + Isobutanol + Nicotinamide adenine dinucleotide  (cytosol)
   Genes: k79_4221_1 or k79_4703_1

17. 3-isopropylmalate dehydrogenase, EC 1.1.1.85
   3-Carboxy-2-hydroxy-4-methylpentanoate + Nicotinamide adenine dinucleotide → 3-Carboxy-4-methyl-2-oxopentanoate + H+ + Nicotinamide adenine dinucleotide - reduced  (cytosol)
   Genes: k79_4399_9

18. 2-Oxo-4-methyl-3-carboxypentanoate decarboxylation, EC 1.1.1.85
   3-Carboxy-4-methyl-2-oxopentanoate + H+ → 4-Methyl-2-oxopentanoate + CO2  (cytosol)
   Genes: k79_4399_9 (can also be spontaneous)

19. 3-isopropylmalate dehydratase, EC 4.2.1.33
   3-Carboxy-2-hydroxy-4-methylpentanoate ⇌ 2-Isopropylmaleate + H2O  (cytosol)
   Genes: k79_2144_5 or k79_4399_10 or (k79_2144_4 and k79_2144_5) or (k79_4399_10 and k79_4399_11)

20. Isovaleryl CoA synthetase
   3-Methylbutanoic acid + ATP + Coenzyme A → AMP + Isovaleryl-CoA + Diphosphate  (cytosol)
   Genes: k79_4756_26

21. MB2CFO
   Flavin adenine dinucleotide oxidized + 2-methylbutanoyl-CoA → Trans-2-Methylbut-2-enoyl-CoA + Flavin adenine dinucleotide reduced + 4 H+  (cytosol)
   Genes: k79_8999_2

22. Methylmalonate semialdehyde dehydrogenase, EC 1.2.1.27
   2-Methyl-3-oxopropanoate + Coenzyme A + Nicotinamide adenine dinucleotide → CO2 + Nicotinamide adenine dinucleotide - reduced + Propanoyl-CoA  (cytosol)

23. L-threonine deaminase, EC 4.3.1.19
   L-Threonine → 2-Oxobutanoate + Ammonium  (cytosol)
   Genes: k79_4639_13 or k79_4723_3 or k79_7707_6 or k79_96_1

24. Isoleucine biosynthesi step i
   2-Oxobutanoate + Hydroxy ethyl Thiamin diphosphate → (S)-2-Aceto-2-hydroxybutanoate + Thiamine diphosphate  (cytosol)
   Genes: k79_4639_13 or (k79_4639_13 and k79_4639_14)

Genes: k79_2421_2, k79_2974_2, k79_4639_13, k79_4639_14, k79_6263_5, k79_7707_6, k79_8999_2, k79_4639_12, k79_4920_2, k79_4221_1, k79_4703_1, k79_4775_5, k79_7849_2, k79_935_7, k79_4399_9, k79_2144_5, k79_4399_10, k79_2144_4, k79_4399_11, k79_2144_6, k79_5765_41, k79_7928_1, k79_935_8, k79_4756_26, k79_4639_15, k79_8407_1, k79_4723_3, k79_96_1, k79_5059_49, k79_204_6

Subsystem: Valine, leucine, and isoleucine metabolism